4 hydroxyphenylacetate catabolism in an organism or community that the file does not name
Subsystem of NT5044 (franciscozorrilla/melanie_screen_GEMs), a genome-scale metabolic model of an organism or community that the file does not name. It holds 7 reactions and 2 genes.
The model file names no subsystems; reactions are grouped by the subsystem or pathway that their identifiers have in BiGG, VMH, KEGG or MetaCyc, so a group may be only a fragment of its pathway.

reaction | equation | compartment | EC | gene rule | PMID
HPA3MO: 4 hydroxyphenylacetate 3 monooxygenase nadh | H+ + NADH + O2 + 4-Hydroxyphenylacetate -> H2O + NAD+ + 3-4-Dihydroxyphenylacetate | cytosol | 1.14.14.9 | NC_017867_1_1194 | -
DHPDO: 3 4 dihydroxyphenylacetate 2 3 dioxygenase | O2 + 3-4-Dihydroxyphenylacetate -> H+ + 2-Hydroxy-5-carboxymethylmuconate-Semialdehyde | cytosol | 1.13.11.15 | - | -
CMCMSAD: 4 carboxy 2 hydroxymuconate 6 semialdehyde dehydrogenase | H2O + NAD+ + 2-Hydroxy-5-carboxymethylmuconate-Semialdehyde -> 2 H+ + NADH + 5-Carboxymethyl-2-hydroxymuconate | cytosol | 1.2.1.60 | - | -
CMHMI: 5 carboxymethyl 2 hydroxymuconate delta isomerase | 5-Carboxymethyl-2-hydroxymuconate -> 5-Carboxy-2-oxohept-3-enedioate | cytosol | 5.3.3.10 | - | -
OPTCCL: 5 carboxy 2 oxohept 3 enedioate decarboxylation | H+ + 5-Carboxy-2-oxohept-3-enedioate -> CO2 + 2-Hydroxyhepta-2-4-dienedioate | cytosol | - | NC_017867_1_1430 | -
2HH24DDH: 2hh24dd hydratase | H2O + 2-Hydroxyhepta-2-4-dienedioate -> 4-Hydroxy-2-ketopimelate | cytosol | - | - | -
4H2KPILY: 4h2kpi Lyase | 4-Hydroxy-2-ketopimelate -> Pyruvate + Succinic semialdehyde | cytosol | 4.1.2.52 | - | -

Genes: NC_017867_1_1194, NC_017867_1_1430